A KEGG organism pathway
Organism: Cardinium endosymbiont of Oedothorax gibbosus (Prokaryotes > Bacteria > Bacteroidota > Cardinium)
Projected from a reference pathway through KEGG orthologs, so not all of it need apply to this organism.
Only part of this genome's gene assignments is listed here.

## Reactions
* Enzyme N6-(dihydrolipoyl)lysine => Enzyme N6-(lipoyl)lysine. Enzyme N6-(dihydrolipoyl)lysine + NAD+ <=> Enzyme N6-(lipoyl)lysine + NADH + H+ (R07618, EC 1.8.1.4). Catalysed by dihydrolipoyl dehydrogenase: lpdA (CAOE_0036).
* L-Leucine <=> 4-Methyl-2-oxopentanoate. L-Leucine + H2O + NAD+ <=> 4-Methyl-2-oxopentanoate + Ammonia + NADH + H+ (R01088, EC 1.4.1.9). Catalysed by leucine dehydrogenase: CAOE_0039.
* L-Valine <=> 3-Methyl-2-oxobutanoic acid. L-Valine + H2O + NAD+ <=> 3-Methyl-2-oxobutanoic acid + Ammonia + NADH + H+ (R01434, EC 1.4.1.9). Catalysed by leucine dehydrogenase: CAOE_0039.

This pathway is Valine, leucine and isoleucine degradation - Cardinium endosymbiont of Oedothorax gibbosus.
KEGG pathway ceng00280
Class: Metabolism > Amino acid metabolism
